2-acylglycerol O-acyltransferase 1 (gene MOGAT1, UniProt Q96PD6, HMDBP04645, locus 2q36.1); also called Acyl-CoA:monoacylglycerol acyltransferase 1, Diacylglycerol O-acyltransferase candidate 2, Diacylglycerol acyltransferase 2-like protein 1, MGAT1, Monoacylglycerol O-acyltransferase 1, hDC2 (part 16 of 28)

Organism: Homo sapiens

Associated metabolites:
TG(18:1(9Z)/18:3(9Z,12Z,15Z)/20:1(11Z)); TG(18:1(9Z)/18:3(9Z,12Z,15Z)/20:3(5Z,8Z,11Z)); TG(18:1(9Z)/18:3(9Z,12Z,15Z)/22:1(13Z)); TG(18:1(9Z)/18:3(9Z,12Z,15Z)/24:1(15Z)); TG(18:1(9Z)/18:3(9Z,12Z,15Z)/18:2(9Z,12Z)); TG(18:1(9Z)/18:3(9Z,12Z,15Z)/18:3(6Z,9Z,12Z)); TG(18:1(9Z)/18:3(9Z,12Z,15Z)/20:2n6); TG(18:1(9Z)/18:3(9Z,12Z,15Z)/20:3n6); TG(18:1(9Z)/18:3(9Z,12Z,15Z)/20:4(5Z,8Z,11Z,14Z)); TG(18:1(9Z)/18:3(9Z,12Z,15Z)/22:2(13Z,16Z)); TG(18:1(9Z)/18:3(9Z,12Z,15Z)/22:4(7Z,10Z,13Z,16Z)); TG(18:1(9Z)/18:3(9Z,12Z,15Z)/22:5(4Z,7Z,10Z,13Z,16Z)); TG(18:1(9Z)/18:3(9Z,12Z,15Z)/18:3(9Z,12Z,15Z)); TG(18:1(9Z)/18:3(9Z,12Z,15Z)/18:4(6Z,9Z,12Z,15Z)); TG(18:1(9Z)/18:3(9Z,12Z,15Z)/20:4(8Z,11Z,14Z,17Z)); TG(18:1(9Z)/18:3(9Z,12Z,15Z)/20:5(5Z,8Z,11Z,14Z,17Z)); TG(18:1(9Z)/18:3(9Z,12Z,15Z)/22:5(7Z,10Z,13Z,16Z,19Z)); TG(18:1(9Z)/18:3(9Z,12Z,15Z)/22:6(4Z,7Z,10Z,13Z,16Z,19Z)); TG(18:1(9Z)/18:3(9Z,12Z,15Z)/O-18:0); TG(18:1(9Z)/18:4(6Z,9Z,12Z,15Z)/18:1(9Z)); TG(18:1(9Z)/18:4(6Z,9Z,12Z,15Z)/20:1(11Z)); TG(18:1(9Z)/18:4(6Z,9Z,12Z,15Z)/20:3(5Z,8Z,11Z)); TG(18:1(9Z)/18:4(6Z,9Z,12Z,15Z)/22:1(13Z)); TG(18:1(9Z)/18:4(6Z,9Z,12Z,15Z)/24:1(15Z)); TG(18:1(9Z)/18:4(6Z,9Z,12Z,15Z)/18:2(9Z,12Z)); TG(18:1(9Z)/18:4(6Z,9Z,12Z,15Z)/18:3(6Z,9Z,12Z)); TG(18:1(9Z)/18:4(6Z,9Z,12Z,15Z)/20:2n6); TG(18:1(9Z)/18:4(6Z,9Z,12Z,15Z)/20:3n6); TG(18:1(9Z)/18:4(6Z,9Z,12Z,15Z)/20:4(5Z,8Z,11Z,14Z)); TG(18:1(9Z)/18:4(6Z,9Z,12Z,15Z)/22:2(13Z,16Z)); TG(18:1(9Z)/18:4(6Z,9Z,12Z,15Z)/22:4(7Z,10Z,13Z,16Z)); TG(18:1(9Z)/18:4(6Z,9Z,12Z,15Z)/22:5(4Z,7Z,10Z,13Z,16Z)); TG(18:1(9Z)/18:4(6Z,9Z,12Z,15Z)/18:3(9Z,12Z,15Z)); TG(18:1(9Z)/18:4(6Z,9Z,12Z,15Z)/18:4(6Z,9Z,12Z,15Z)); TG(18:1(9Z)/18:4(6Z,9Z,12Z,15Z)/20:4(8Z,11Z,14Z,17Z)); TG(18:1(9Z)/18:4(6Z,9Z,12Z,15Z)/20:5(5Z,8Z,11Z,14Z,17Z)); TG(18:1(9Z)/18:4(6Z,9Z,12Z,15Z)/22:5(7Z,10Z,13Z,16Z,19Z)); TG(18:1(9Z)/18:4(6Z,9Z,12Z,15Z)/22:6(4Z,7Z,10Z,13Z,16Z,19Z)); TG(18:1(9Z)/18:4(6Z,9Z,12Z,15Z)/O-18:0); TG(18:1(9Z)/20:4(8Z,11Z,14Z,17Z)/18:1(9Z)); TG(18:1(9Z)/20:4(8Z,11Z,14Z,17Z)/20:1(11Z)); TG(18:1(9Z)/20:4(8Z,11Z,14Z,17Z)/20:3(5Z,8Z,11Z)); TG(18:1(9Z)/20:4(8Z,11Z,14Z,17Z)/22:1(13Z)); TG(18:1(9Z)/20:4(8Z,11Z,14Z,17Z)/24:1(15Z)); TG(18:1(9Z)/20:4(8Z,11Z,14Z,17Z)/18:2(9Z,12Z)); TG(18:1(9Z)/20:4(8Z,11Z,14Z,17Z)/18:3(6Z,9Z,12Z)); TG(18:1(9Z)/20:4(8Z,11Z,14Z,17Z)/20:2n6); TG(18:1(9Z)/20:4(8Z,11Z,14Z,17Z)/20:3n6); TG(18:1(9Z)/20:4(8Z,11Z,14Z,17Z)/20:4(5Z,8Z,11Z,14Z)); TG(18:1(9Z)/20:4(8Z,11Z,14Z,17Z)/22:2(13Z,16Z)); TG(18:1(9Z)/20:4(8Z,11Z,14Z,17Z)/22:4(7Z,10Z,13Z,16Z)); TG(18:1(9Z)/20:4(8Z,11Z,14Z,17Z)/22:5(4Z,7Z,10Z,13Z,16Z)); TG(18:1(9Z)/20:4(8Z,11Z,14Z,17Z)/18:3(9Z,12Z,15Z)); TG(18:1(9Z)/20:4(8Z,11Z,14Z,17Z)/18:4(6Z,9Z,12Z,15Z)); TG(18:1(9Z)/20:4(8Z,11Z,14Z,17Z)/20:4(8Z,11Z,14Z,17Z)); TG(18:1(9Z)/20:4(8Z,11Z,14Z,17Z)/20:5(5Z,8Z,11Z,14Z,17Z)); TG(18:1(9Z)/20:4(8Z,11Z,14Z,17Z)/22:5(7Z,10Z,13Z,16Z,19Z)); TG(18:1(9Z)/20:4(8Z,11Z,14Z,17Z)/22:6(4Z,7Z,10Z,13Z,16Z,19Z)); TG(18:1(9Z)/20:4(8Z,11Z,14Z,17Z)/O-18:0); TG(18:1(9Z)/20:5(5Z,8Z,11Z,14Z,17Z)/18:1(9Z)); TG(18:1(9Z)/20:5(5Z,8Z,11Z,14Z,17Z)/20:1(11Z)); TG(18:1(9Z)/20:5(5Z,8Z,11Z,14Z,17Z)/20:3(5Z,8Z,11Z)); TG(18:1(9Z)/20:5(5Z,8Z,11Z,14Z,17Z)/22:1(13Z)); TG(18:1(9Z)/20:5(5Z,8Z,11Z,14Z,17Z)/24:1(15Z)); TG(18:1(9Z)/20:5(5Z,8Z,11Z,14Z,17Z)/18:2(9Z,12Z)); TG(18:1(9Z)/20:5(5Z,8Z,11Z,14Z,17Z)/18:3(6Z,9Z,12Z)); TG(18:1(9Z)/20:5(5Z,8Z,11Z,14Z,17Z)/20:2n6); TG(18:1(9Z)/20:5(5Z,8Z,11Z,14Z,17Z)/20:3n6); TG(18:1(9Z)/20:5(5Z,8Z,11Z,14Z,17Z)/20:4(5Z,8Z,11Z,14Z)); TG(18:1(9Z)/20:5(5Z,8Z,11Z,14Z,17Z)/22:2(13Z,16Z)); TG(18:1(9Z)/20:5(5Z,8Z,11Z,14Z,17Z)/22:4(7Z,10Z,13Z,16Z)); TG(18:1(9Z)/20:5(5Z,8Z,11Z,14Z,17Z)/22:5(4Z,7Z,10Z,13Z,16Z)); TG(18:1(9Z)/20:5(5Z,8Z,11Z,14Z,17Z)/18:3(9Z,12Z,15Z)); TG(18:1(9Z)/20:5(5Z,8Z,11Z,14Z,17Z)/18:4(6Z,9Z,12Z,15Z)); TG(18:1(9Z)/20:5(5Z,8Z,11Z,14Z,17Z)/20:4(8Z,11Z,14Z,17Z)); TG(18:1(9Z)/20:5(5Z,8Z,11Z,14Z,17Z)/20:5(5Z,8Z,11Z,14Z,17Z)); TG(18:1(9Z)/20:5(5Z,8Z,11Z,14Z,17Z)/22:5(7Z,10Z,13Z,16Z,19Z)); TG(18:1(9Z)/20:5(5Z,8Z,11Z,14Z,17Z)/22:6(4Z,7Z,10Z,13Z,16Z,19Z)); TG(18:1(9Z)/20:5(5Z,8Z,11Z,14Z,17Z)/O-18:0); TG(18:1(9Z)/22:5(7Z,10Z,13Z,16Z,19Z)/18:1(9Z)); TG(18:1(9Z)/22:5(7Z,10Z,13Z,16Z,19Z)/20:1(11Z)); TG(18:1(9Z)/22:5(7Z,10Z,13Z,16Z,19Z)/20:3(5Z,8Z,11Z)); TG(18:1(9Z)/22:5(7Z,10Z,13Z,16Z,19Z)/22:1(13Z)); TG(18:1(9Z)/22:5(7Z,10Z,13Z,16Z,19Z)/24:1(15Z)); TG(18:1(9Z)/22:5(7Z,10Z,13Z,16Z,19Z)/18:2(9Z,12Z)); TG(18:1(9Z)/22:5(7Z,10Z,13Z,16Z,19Z)/18:3(6Z,9Z,12Z)); TG(18:1(9Z)/22:5(7Z,10Z,13Z,16Z,19Z)/20:2n6); TG(18:1(9Z)/22:5(7Z,10Z,13Z,16Z,19Z)/20:3n6); TG(18:1(9Z)/22:5(7Z,10Z,13Z,16Z,19Z)/20:4(5Z,8Z,11Z,14Z)); TG(18:1(9Z)/22:5(7Z,10Z,13Z,16Z,19Z)/22:2(13Z,16Z)); TG(18:1(9Z)/22:5(7Z,10Z,13Z,16Z,19Z)/22:4(7Z,10Z,13Z,16Z)); TG(18:1(9Z)/22:5(7Z,10Z,13Z,16Z,19Z)/22:5(4Z,7Z,10Z,13Z,16Z)); TG(18:1(9Z)/22:5(7Z,10Z,13Z,16Z,19Z)/18:3(9Z,12Z,15Z)); TG(18:1(9Z)/22:5(7Z,10Z,13Z,16Z,19Z)/18:4(6Z,9Z,12Z,15Z)); TG(18:1(9Z)/22:5(7Z,10Z,13Z,16Z,19Z)/20:4(8Z,11Z,14Z,17Z)); TG(18:1(9Z)/22:5(7Z,10Z,13Z,16Z,19Z)/20:5(5Z,8Z,11Z,14Z,17Z)); TG(18:1(9Z)/22:5(7Z,10Z,13Z,16Z,19Z)/22:5(7Z,10Z,13Z,16Z,19Z)); TG(18:1(9Z)/22:5(7Z,10Z,13Z,16Z,19Z)/22:6(4Z,7Z,10Z,13Z,16Z,19Z)); TG(18:1(9Z)/22:5(7Z,10Z,13Z,16Z,19Z)/O-18:0); TG(18:1(9Z)/22:6(4Z,7Z,10Z,13Z,16Z,19Z)/18:1(9Z)); TG(18:1(9Z)/22:6(4Z,7Z,10Z,13Z,16Z,19Z)/20:1(11Z)); TG(18:1(9Z)/22:6(4Z,7Z,10Z,13Z,16Z,19Z)/20:3(5Z,8Z,11Z)); TG(18:1(9Z)/22:6(4Z,7Z,10Z,13Z,16Z,19Z)/22:1(13Z)); TG(18:1(9Z)/22:6(4Z,7Z,10Z,13Z,16Z,19Z)/24:1(15Z)); TG(18:1(9Z)/22:6(4Z,7Z,10Z,13Z,16Z,19Z)/18:2(9Z,12Z)); TG(18:1(9Z)/22:6(4Z,7Z,10Z,13Z,16Z,19Z)/18:3(6Z,9Z,12Z)); TG(18:1(9Z)/22:6(4Z,7Z,10Z,13Z,16Z,19Z)/20:2n6); TG(18:1(9Z)/22:6(4Z,7Z,10Z,13Z,16Z,19Z)/20:3n6); TG(18:1(9Z)/22:6(4Z,7Z,10Z,13Z,16Z,19Z)/20:4(5Z,8Z,11Z,14Z)); TG(18:1(9Z)/22:6(4Z,7Z,10Z,13Z,16Z,19Z)/22:2(13Z,16Z)); TG(18:1(9Z)/22:6(4Z,7Z,10Z,13Z,16Z,19Z)/22:4(7Z,10Z,13Z,16Z)); TG(18:1(9Z)/22:6(4Z,7Z,10Z,13Z,16Z,19Z)/22:5(4Z,7Z,10Z,13Z,16Z)); TG(18:1(9Z)/22:6(4Z,7Z,10Z,13Z,16Z,19Z)/18:3(9Z,12Z,15Z)); TG(18:1(9Z)/22:6(4Z,7Z,10Z,13Z,16Z,19Z)/18:4(6Z,9Z,12Z,15Z)); TG(18:1(9Z)/22:6(4Z,7Z,10Z,13Z,16Z,19Z)/20:4(8Z,11Z,14Z,17Z)); TG(18:1(9Z)/22:6(4Z,7Z,10Z,13Z,16Z,19Z)/20:5(5Z,8Z,11Z,14Z,17Z)); TG(18:1(9Z)/22:6(4Z,7Z,10Z,13Z,16Z,19Z)/22:5(7Z,10Z,13Z,16Z,19Z)); TG(18:1(9Z)/22:6(4Z,7Z,10Z,13Z,16Z,19Z)/22:6(4Z,7Z,10Z,13Z,16Z,19Z)); TG(18:1(9Z)/22:6(4Z,7Z,10Z,13Z,16Z,19Z)/O-18:0); TG(18:1(9Z)/O-18:0/18:1(9Z)); TG(18:1(9Z)/O-18:0/20:1(11Z)); TG(18:1(9Z)/O-18:0/20:3(5Z,8Z,11Z)); TG(18:1(9Z)/O-18:0/22:1(13Z)); TG(18:1(9Z)/O-18:0/24:1(15Z)); TG(18:1(9Z)/O-18:0/18:2(9Z,12Z)); TG(18:1(9Z)/O-18:0/18:3(6Z,9Z,12Z)); TG(18:1(9Z)/O-18:0/20:2n6); TG(18:1(9Z)/O-18:0/20:3n6); TG(18:1(9Z)/O-18:0/20:4(5Z,8Z,11Z,14Z)); TG(18:1(9Z)/O-18:0/22:2(13Z,16Z)); TG(18:1(9Z)/O-18:0/22:4(7Z,10Z,13Z,16Z)); TG(18:1(9Z)/O-18:0/22:5(4Z,7Z,10Z,13Z,16Z)); TG(18:1(9Z)/O-18:0/18:3(9Z,12Z,15Z)); TG(18:1(9Z)/O-18:0/18:4(6Z,9Z,12Z,15Z)); TG(18:1(9Z)/O-18:0/20:4(8Z,11Z,14Z,17Z)); TG(18:1(9Z)/O-18:0/20:5(5Z,8Z,11Z,14Z,17Z)); TG(18:1(9Z)/O-18:0/22:5(7Z,10Z,13Z,16Z,19Z)); TG(18:1(9Z)/O-18:0/22:6(4Z,7Z,10Z,13Z,16Z,19Z)); TG(20:1(11Z)/14:0/20:1(11Z)); TG(20:1(11Z)/14:0/20:3(5Z,8Z,11Z)); TG(20:1(11Z)/14:0/22:1(13Z)); TG(20:1(11Z)/14:0/24:1(15Z)); TG(20:1(11Z)/14:0/18:2(9Z,12Z)); TG(20:1(11Z)/14:0/18:3(6Z,9Z,12Z)); TG(20:1(11Z)/14:0/20:2n6); TG(20:1(11Z)/14:0/20:3n6); TG(20:1(11Z)/14:0/20:4(5Z,8Z,11Z,14Z)); TG(20:1(11Z)/14:0/22:2(13Z,16Z)); TG(20:1(11Z)/14:0/22:4(7Z,10Z,13Z,16Z)); TG(20:1(11Z)/14:0/22:5(4Z,7Z,10Z,13Z,16Z)); TG(20:1(11Z)/14:0/18:3(9Z,12Z,15Z)); TG(20:1(11Z)/14:0/18:4(6Z,9Z,12Z,15Z)); TG(20:1(11Z)/14:0/20:4(8Z,11Z,14Z,17Z)); TG(20:1(11Z)/14:0/20:5(5Z,8Z,11Z,14Z,17Z)); TG(20:1(11Z)/14:0/22:5(7Z,10Z,13Z,16Z,19Z)); TG(20:1(11Z)/14:0/22:6(4Z,7Z,10Z,13Z,16Z,19Z)); TG(20:1(11Z)/14:0/O-18:0); TG(20:1(11Z)/15:0/20:1(11Z)); TG(20:1(11Z)/15:0/20:3(5Z,8Z,11Z)); TG(20:1(11Z)/15:0/22:1(13Z)); TG(20:1(11Z)/15:0/24:1(15Z)); TG(20:1(11Z)/15:0/18:2(9Z,12Z)); TG(20:1(11Z)/15:0/18:3(6Z,9Z,12Z)); TG(20:1(11Z)/15:0/20:2n6); TG(20:1(11Z)/15:0/20:3n6); TG(20:1(11Z)/15:0/20:4(5Z,8Z,11Z,14Z)); TG(20:1(11Z)/15:0/22:2(13Z,16Z)); TG(20:1(11Z)/15:0/22:4(7Z,10Z,13Z,16Z)); TG(20:1(11Z)/15:0/22:5(4Z,7Z,10Z,13Z,16Z)); TG(20:1(11Z)/15:0/18:3(9Z,12Z,15Z)); TG(20:1(11Z)/15:0/18:4(6Z,9Z,12Z,15Z)); TG(20:1(11Z)/15:0/20:4(8Z,11Z,14Z,17Z)); TG(20:1(11Z)/15:0/20:5(5Z,8Z,11Z,14Z,17Z)); TG(20:1(11Z)/15:0/22:5(7Z,10Z,13Z,16Z,19Z)); TG(20:1(11Z)/15:0/22:6(4Z,7Z,10Z,13Z,16Z,19Z)); TG(20:1(11Z)/15:0/O-18:0); TG(20:1(11Z)/16:0/20:1(11Z)); TG(20:1(11Z)/16:0/20:3(5Z,8Z,11Z)); TG(20:1(11Z)/16:0/22:1(13Z)); TG(20:1(11Z)/16:0/24:1(15Z)); TG(20:1(11Z)/16:0/18:2(9Z,12Z)); TG(20:1(11Z)/16:0/18:3(6Z,9Z,12Z)); TG(20:1(11Z)/16:0/20:2n6); TG(20:1(11Z)/16:0/20:3n6); TG(20:1(11Z)/16:0/20:4(5Z,8Z,11Z,14Z)); TG(20:1(11Z)/16:0/22:2(13Z,16Z)); TG(20:1(11Z)/16:0/22:4(7Z,10Z,13Z,16Z)); TG(20:1(11Z)/16:0/22:5(4Z,7Z,10Z,13Z,16Z)); TG(20:1(11Z)/16:0/18:3(9Z,12Z,15Z)); TG(20:1(11Z)/16:0/18:4(6Z,9Z,12Z,15Z)); TG(20:1(11Z)/16:0/20:4(8Z,11Z,14Z,17Z)); TG(20:1(11Z)/16:0/20:5(5Z,8Z,11Z,14Z,17Z)); TG(20:1(11Z)/16:0/22:5(7Z,10Z,13Z,16Z,19Z)); TG(20:1(11Z)/16:0/22:6(4Z,7Z,10Z,13Z,16Z,19Z)); TG(20:1(11Z)/16:0/O-18:0); TG(20:1(11Z)/18:0/20:1(11Z)); TG(20:1(11Z)/18:0/20:3(5Z,8Z,11Z)); TG(20:1(11Z)/18:0/22:1(13Z)); TG(20:1(11Z)/18:0/24:1(15Z)); TG(20:1(11Z)/18:0/18:2(9Z,12Z)); TG(20:1(11Z)/18:0/18:3(6Z,9Z,12Z)); TG(20:1(11Z)/18:0/20:2n6); TG(20:1(11Z)/18:0/20:3n6); TG(20:1(11Z)/18:0/20:4(5Z,8Z,11Z,14Z)); TG(20:1(11Z)/18:0/22:2(13Z,16Z)); TG(20:1(11Z)/18:0/22:4(7Z,10Z,13Z,16Z)); TG(20:1(11Z)/18:0/22:5(4Z,7Z,10Z,13Z,16Z)); TG(20:1(11Z)/18:0/18:3(9Z,12Z,15Z)); TG(20:1(11Z)/18:0/18:4(6Z,9Z,12Z,15Z)); TG(20:1(11Z)/18:0/20:4(8Z,11Z,14Z,17Z)); TG(20:1(11Z)/18:0/20:5(5Z,8Z,11Z,14Z,17Z)); TG(20:1(11Z)/18:0/22:5(7Z,10Z,13Z,16Z,19Z)); TG(20:1(11Z)/18:0/22:6(4Z,7Z,10Z,13Z,16Z,19Z)); TG(20:1(11Z)/18:0/O-18:0); TG(20:1(11Z)/20:0/20:1(11Z)); TG(20:1(11Z)/20:0/20:3(5Z,8Z,11Z)); TG(20:1(11Z)/20:0/22:1(13Z)); TG(20:1(11Z)/20:0/24:1(15Z)); TG(20:1(11Z)/20:0/18:2(9Z,12Z)); TG(20:1(11Z)/20:0/18:3(6Z,9Z,12Z)); TG(20:1(11Z)/20:0/20:2n6); TG(20:1(11Z)/20:0/20:3n6); TG(20:1(11Z)/20:0/20:4(5Z,8Z,11Z,14Z)); TG(20:1(11Z)/20:0/22:2(13Z,16Z)); TG(20:1(11Z)/20:0/22:4(7Z,10Z,13Z,16Z)); TG(20:1(11Z)/20:0/22:5(4Z,7Z,10Z,13Z,16Z)); TG(20:1(11Z)/20:0/18:3(9Z,12Z,15Z)); TG(20:1(11Z)/20:0/18:4(6Z,9Z,12Z,15Z)); TG(20:1(11Z)/20:0/20:4(8Z,11Z,14Z,17Z)); TG(20:1(11Z)/20:0/20:5(5Z,8Z,11Z,14Z,17Z)); TG(20:1(11Z)/20:0/22:5(7Z,10Z,13Z,16Z,19Z)); TG(20:1(11Z)/20:0/22:6(4Z,7Z,10Z,13Z,16Z,19Z)); TG(20:1(11Z)/20:0/O-18:0); TG(20:1(11Z)/22:0/20:1(11Z)); TG(20:1(11Z)/22:0/20:3(5Z,8Z,11Z)); TG(20:1(11Z)/22:0/22:1(13Z)); TG(20:1(11Z)/22:0/24:1(15Z)); TG(20:1(11Z)/22:0/18:2(9Z,12Z)); TG(20:1(11Z)/22:0/18:3(6Z,9Z,12Z)); TG(20:1(11Z)/22:0/20:2n6); TG(20:1(11Z)/22:0/20:3n6); TG(20:1(11Z)/22:0/20:4(5Z,8Z,11Z,14Z)); TG(20:1(11Z)/22:0/22:2(13Z,16Z)); TG(20:1(11Z)/22:0/22:4(7Z,10Z,13Z,16Z)); TG(20:1(11Z)/22:0/22:5(4Z,7Z,10Z,13Z,16Z)); TG(20:1(11Z)/22:0/18:3(9Z,12Z,15Z)); TG(20:1(11Z)/22:0/18:4(6Z,9Z,12Z,15Z)); TG(20:1(11Z)/22:0/20:4(8Z,11Z,14Z,17Z)); TG(20:1(11Z)/22:0/20:5(5Z,8Z,11Z,14Z,17Z)); TG(20:1(11Z)/22:0/22:5(7Z,10Z,13Z,16Z,19Z)); TG(20:1(11Z)/22:0/22:6(4Z,7Z,10Z,13Z,16Z,19Z)); TG(20:1(11Z)/22:0/O-18:0); TG(20:1(11Z)/24:0/20:1(11Z)); TG(20:1(11Z)/24:0/20:3(5Z,8Z,11Z)); TG(20:1(11Z)/24:0/22:1(13Z)); TG(20:1(11Z)/24:0/24:1(15Z)); TG(20:1(11Z)/24:0/18:2(9Z,12Z)); TG(20:1(11Z)/24:0/18:3(6Z,9Z,12Z)); TG(20:1(11Z)/24:0/20:2n6); TG(20:1(11Z)/24:0/20:3n6); TG(20:1(11Z)/24:0/20:4(5Z,8Z,11Z,14Z)); TG(20:1(11Z)/24:0/22:2(13Z,16Z)); TG(20:1(11Z)/24:0/22:4(7Z,10Z,13Z,16Z)); TG(20:1(11Z)/24:0/22:5(4Z,7Z,10Z,13Z,16Z)); TG(20:1(11Z)/24:0/18:3(9Z,12Z,15Z)); TG(20:1(11Z)/24:0/18:4(6Z,9Z,12Z,15Z)); TG(20:1(11Z)/24:0/20:4(8Z,11Z,14Z,17Z)); TG(20:1(11Z)/24:0/20:5(5Z,8Z,11Z,14Z,17Z)); TG(20:1(11Z)/24:0/22:5(7Z,10Z,13Z,16Z,19Z)); TG(20:1(11Z)/24:0/22:6(4Z,7Z,10Z,13Z,16Z,19Z)); TG(20:1(11Z)/24:0/O-18:0); TG(20:1(11Z)/14:1(9Z)/20:1(11Z)); TG(20:1(11Z)/14:1(9Z)/20:3(5Z,8Z,11Z)); TG(20:1(11Z)/14:1(9Z)/22:1(13Z)); TG(20:1(11Z)/14:1(9Z)/24:1(15Z)); TG(20:1(11Z)/14:1(9Z)/18:2(9Z,12Z)); TG(20:1(11Z)/14:1(9Z)/18:3(6Z,9Z,12Z)); TG(20:1(11Z)/14:1(9Z)/20:2n6); TG(20:1(11Z)/14:1(9Z)/20:3n6); TG(20:1(11Z)/14:1(9Z)/20:4(5Z,8Z,11Z,14Z)); TG(20:1(11Z)/14:1(9Z)/22:2(13Z,16Z)); TG(20:1(11Z)/14:1(9Z)/22:4(7Z,10Z,13Z,16Z)); TG(20:1(11Z)/14:1(9Z)/22:5(4Z,7Z,10Z,13Z,16Z)); TG(20:1(11Z)/14:1(9Z)/18:3(9Z,12Z,15Z)); TG(20:1(11Z)/14:1(9Z)/18:4(6Z,9Z,12Z,15Z)); TG(20:1(11Z)/14:1(9Z)/20:4(8Z,11Z,14Z,17Z)); TG(20:1(11Z)/14:1(9Z)/20:5(5Z,8Z,11Z,14Z,17Z)); TG(20:1(11Z)/14:1(9Z)/22:5(7Z,10Z,13Z,16Z,19Z)); TG(20:1(11Z)/14:1(9Z)/22:6(4Z,7Z,10Z,13Z,16Z,19Z)); TG(20:1(11Z)/14:1(9Z)/O-18:0); TG(20:1(11Z)/16:1(9Z)/20:1(11Z)); TG(20:1(11Z)/16:1(9Z)/20:3(5Z,8Z,11Z)); TG(20:1(11Z)/16:1(9Z)/22:1(13Z)); TG(20:1(11Z)/16:1(9Z)/24:1(15Z)); TG(20:1(11Z)/16:1(9Z)/18:2(9Z,12Z)); TG(20:1(11Z)/16:1(9Z)/18:3(6Z,9Z,12Z)); TG(20:1(11Z)/16:1(9Z)/20:2n6); TG(20:1(11Z)/16:1(9Z)/20:3n6); TG(20:1(11Z)/16:1(9Z)/20:4(5Z,8Z,11Z,14Z)); TG(20:1(11Z)/16:1(9Z)/22:2(13Z,16Z)); TG(20:1(11Z)/16:1(9Z)/22:4(7Z,10Z,13Z,16Z)); TG(20:1(11Z)/16:1(9Z)/22:5(4Z,7Z,10Z,13Z,16Z)); TG(20:1(11Z)/16:1(9Z)/18:3(9Z,12Z,15Z)); TG(20:1(11Z)/16:1(9Z)/18:4(6Z,9Z,12Z,15Z)); TG(20:1(11Z)/16:1(9Z)/20:4(8Z,11Z,14Z,17Z)); TG(20:1(11Z)/16:1(9Z)/20:5(5Z,8Z,11Z,14Z,17Z)); TG(20:1(11Z)/16:1(9Z)/22:5(7Z,10Z,13Z,16Z,19Z)); TG(20:1(11Z)/16:1(9Z)/22:6(4Z,7Z,10Z,13Z,16Z,19Z)); TG(20:1(11Z)/16:1(9Z)/O-18:0); TG(20:1(11Z)/18:1(11Z)/20:1(11Z)); TG(20:1(11Z)/18:1(11Z)/20:3(5Z,8Z,11Z)); TG(20:1(11Z)/18:1(11Z)/22:1(13Z)); TG(20:1(11Z)/18:1(11Z)/24:1(15Z)); TG(20:1(11Z)/18:1(11Z)/18:2(9Z,12Z)); TG(20:1(11Z)/18:1(11Z)/18:3(6Z,9Z,12Z)); TG(20:1(11Z)/18:1(11Z)/20:2n6); TG(20:1(11Z)/18:1(11Z)/20:3n6); TG(20:1(11Z)/18:1(11Z)/20:4(5Z,8Z,11Z,14Z)); TG(20:1(11Z)/18:1(11Z)/22:2(13Z,16Z)); TG(20:1(11Z)/18:1(11Z)/22:4(7Z,10Z,13Z,16Z)); TG(20:1(11Z)/18:1(11Z)/22:5(4Z,7Z,10Z,13Z,16Z)); TG(20:1(11Z)/18:1(11Z)/18:3(9Z,12Z,15Z)); TG(20:1(11Z)/18:1(11Z)/18:4(6Z,9Z,12Z,15Z)); TG(20:1(11Z)/18:1(11Z)/20:4(8Z,11Z,14Z,17Z)); TG(20:1(11Z)/18:1(11Z)/20:5(5Z,8Z,11Z,14Z,17Z)); TG(20:1(11Z)/18:1(11Z)/22:5(7Z,10Z,13Z,16Z,19Z)); TG(20:1(11Z)/18:1(11Z)/22:6(4Z,7Z,10Z,13Z,16Z,19Z)); TG(20:1(11Z)/18:1(11Z)/O-18:0); TG(20:1(11Z)/18:1(9Z)/20:1(11Z)); TG(20:1(11Z)/18:1(9Z)/20:3(5Z,8Z,11Z)); TG(20:1(11Z)/18:1(9Z)/22:1(13Z)); TG(20:1(11Z)/18:1(9Z)/24:1(15Z)); TG(20:1(11Z)/18:1(9Z)/18:2(9Z,12Z)); TG(20:1(11Z)/18:1(9Z)/18:3(6Z,9Z,12Z)); TG(20:1(11Z)/18:1(9Z)/20:2n6); TG(20:1(11Z)/18:1(9Z)/20:3n6); TG(20:1(11Z)/18:1(9Z)/20:4(5Z,8Z,11Z,14Z)); TG(20:1(11Z)/18:1(9Z)/22:2(13Z,16Z)); TG(20:1(11Z)/18:1(9Z)/22:4(7Z,10Z,13Z,16Z)); TG(20:1(11Z)/18:1(9Z)/22:5(4Z,7Z,10Z,13Z,16Z)); TG(20:1(11Z)/18:1(9Z)/18:3(9Z,12Z,15Z)); TG(20:1(11Z)/18:1(9Z)/18:4(6Z,9Z,12Z,15Z)); TG(20:1(11Z)/18:1(9Z)/20:4(8Z,11Z,14Z,17Z)); TG(20:1(11Z)/18:1(9Z)/20:5(5Z,8Z,11Z,14Z,17Z)); TG(20:1(11Z)/18:1(9Z)/22:5(7Z,10Z,13Z,16Z,19Z)); TG(20:1(11Z)/18:1(9Z)/22:6(4Z,7Z,10Z,13Z,16Z,19Z)); TG(20:1(11Z)/18:1(9Z)/O-18:0); TG(20:1(11Z)/20:1(11Z)/20:3(5Z,8Z,11Z)); TG(20:1(11Z)/20:1(11Z)/22:1(13Z)); TG(20:1(11Z)/20:1(11Z)/24:1(15Z)); TG(20:1(11Z)/20:1(11Z)/18:2(9Z,12Z)); TG(20:1(11Z)/20:1(11Z)/18:3(6Z,9Z,12Z)); TG(20:1(11Z)/20:1(11Z)/20:2n6); TG(20:1(11Z)/20:1(11Z)/20:3n6); TG(20:1(11Z)/20:1(11Z)/22:2(13Z,16Z)); TG(20:1(11Z)/20:1(11Z)/22:4(7Z,10Z,13Z,16Z)); TG(20:1(11Z)/20:1(11Z)/22:5(4Z,7Z,10Z,13Z,16Z)); TG(20:1(11Z)/20:1(11Z)/18:3(9Z,12Z,15Z)); TG(20:1(11Z)/20:1(11Z)/18:4(6Z,9Z,12Z,15Z)); TG(20:1(11Z)/20:1(11Z)/20:4(8Z,11Z,14Z,17Z)); TG(20:1(11Z)/20:1(11Z)/20:5(5Z,8Z,11Z,14Z,17Z)); TG(20:1(11Z)/20:1(11Z)/22:5(7Z,10Z,13Z,16Z,19Z)); TG(20:1(11Z)/20:1(11Z)/22:6(4Z,7Z,10Z,13Z,16Z,19Z)); TG(20:1(11Z)/20:1(11Z)/O-18:0); TG(20:1(11Z)/20:3(5Z,8Z,11Z)/20:1(11Z)); TG(20:1(11Z)/20:3(5Z,8Z,11Z)/20:3(5Z,8Z,11Z)); TG(20:1(11Z)/20:3(5Z,8Z,11Z)/22:1(13Z)); TG(20:1(11Z)/20:3(5Z,8Z,11Z)/24:1(15Z)); TG(20:1(11Z)/20:3(5Z,8Z,11Z)/18:2(9Z,12Z)); TG(20:1(11Z)/20:3(5Z,8Z,11Z)/18:3(6Z,9Z,12Z)); TG(20:1(11Z)/20:3(5Z,8Z,11Z)/20:2n6); TG(20:1(11Z)/20:3(5Z,8Z,11Z)/20:3n6); TG(20:1(11Z)/20:3(5Z,8Z,11Z)/20:4(5Z,8Z,11Z,14Z)); TG(20:1(11Z)/20:3(5Z,8Z,11Z)/22:2(13Z,16Z)); TG(20:1(11Z)/20:3(5Z,8Z,11Z)/22:4(7Z,10Z,13Z,16Z)); TG(20:1(11Z)/20:3(5Z,8Z,11Z)/22:5(4Z,7Z,10Z,13Z,16Z)); TG(20:1(11Z)/20:3(5Z,8Z,11Z)/18:3(9Z,12Z,15Z)); TG(20:1(11Z)/20:3(5Z,8Z,11Z)/18:4(6Z,9Z,12Z,15Z)); TG(20:1(11Z)/20:3(5Z,8Z,11Z)/20:4(8Z,11Z,14Z,17Z)); TG(20:1(11Z)/20:3(5Z,8Z,11Z)/20:5(5Z,8Z,11Z,14Z,17Z)); TG(20:1(11Z)/20:3(5Z,8Z,11Z)/22:5(7Z,10Z,13Z,16Z,19Z)); TG(20:1(11Z)/20:3(5Z,8Z,11Z)/22:6(4Z,7Z,10Z,13Z,16Z,19Z)); TG(20:1(11Z)/20:3(5Z,8Z,11Z)/O-18:0); TG(20:1(11Z)/22:1(13Z)/20:1(11Z)); TG(20:1(11Z)/22:1(13Z)/20:3(5Z,8Z,11Z)); TG(20:1(11Z)/22:1(13Z)/22:1(13Z)); TG(20:1(11Z)/22:1(13Z)/24:1(15Z)); TG(20:1(11Z)/22:1(13Z)/18:2(9Z,12Z)); TG(20:1(11Z)/22:1(13Z)/18:3(6Z,9Z,12Z)); TG(20:1(11Z)/22:1(13Z)/20:2n6); TG(20:1(11Z)/22:1(13Z)/20:3n6); TG(20:1(11Z)/22:1(13Z)/20:4(5Z,8Z,11Z,14Z)); TG(20:1(11Z)/22:1(13Z)/22:2(13Z,16Z)); TG(20:1(11Z)/22:1(13Z)/22:4(7Z,10Z,13Z,16Z)); TG(20:1(11Z)/22:1(13Z)/22:5(4Z,7Z,10Z,13Z,16Z)); TG(20:1(11Z)/22:1(13Z)/18:3(9Z,12Z,15Z)); TG(20:1(11Z)/22:1(13Z)/18:4(6Z,9Z,12Z,15Z)); TG(20:1(11Z)/22:1(13Z)/20:4(8Z,11Z,14Z,17Z)); TG(20:1(11Z)/22:1(13Z)/20:5(5Z,8Z,11Z,14Z,17Z)); TG(20:1(11Z)/22:1(13Z)/22:5(7Z,10Z,13Z,16Z,19Z)); TG(20:1(11Z)/22:1(13Z)/22:6(4Z,7Z,10Z,13Z,16Z,19Z)); TG(20:1(11Z)/22:1(13Z)/O-18:0); TG(20:1(11Z)/24:1(15Z)/20:1(11Z)); TG(20:1(11Z)/24:1(15Z)/20:3(5Z,8Z,11Z)); TG(20:1(11Z)/24:1(15Z)/22:1(13Z)); TG(20:1(11Z)/24:1(15Z)/24:1(15Z)); TG(20:1(11Z)/24:1(15Z)/18:2(9Z,12Z)); TG(20:1(11Z)/24:1(15Z)/18:3(6Z,9Z,12Z)); TG(20:1(11Z)/24:1(15Z)/20:2n6); TG(20:1(11Z)/24:1(15Z)/20:3n6); TG(20:1(11Z)/24:1(15Z)/20:4(5Z,8Z,11Z,14Z)); TG(20:1(11Z)/24:1(15Z)/22:2(13Z,16Z)); TG(20:1(11Z)/24:1(15Z)/22:4(7Z,10Z,13Z,16Z)); TG(20:1(11Z)/24:1(15Z)/22:5(4Z,7Z,10Z,13Z,16Z)); TG(20:1(11Z)/24:1(15Z)/18:3(9Z,12Z,15Z)); TG(20:1(11Z)/24:1(15Z)/18:4(6Z,9Z,12Z,15Z)); TG(20:1(11Z)/24:1(15Z)/20:4(8Z,11Z,14Z,17Z)); TG(20:1(11Z)/24:1(15Z)/20:5(5Z,8Z,11Z,14Z,17Z)); TG(20:1(11Z)/24:1(15Z)/22:5(7Z,10Z,13Z,16Z,19Z)); TG(20:1(11Z)/24:1(15Z)/22:6(4Z,7Z,10Z,13Z,16Z,19Z)); TG(20:1(11Z)/24:1(15Z)/O-18:0); TG(20:1(11Z)/18:2(9Z,12Z)/20:1(11Z)); TG(20:1(11Z)/18:2(9Z,12Z)/20:3(5Z,8Z,11Z)); TG(20:1(11Z)/18:2(9Z,12Z)/22:1(13Z)); TG(20:1(11Z)/18:2(9Z,12Z)/24:1(15Z)); TG(20:1(11Z)/18:2(9Z,12Z)/18:2(9Z,12Z)); TG(20:1(11Z)/18:2(9Z,12Z)/18:3(6Z,9Z,12Z)); TG(20:1(11Z)/18:2(9Z,12Z)/20:2n6); TG(20:1(11Z)/18:2(9Z,12Z)/20:3n6); TG(20:1(11Z)/18:2(9Z,12Z)/20:4(5Z,8Z,11Z,14Z)); TG(20:1(11Z)/18:2(9Z,12Z)/22:2(13Z,16Z)); TG(20:1(11Z)/18:2(9Z,12Z)/22:4(7Z,10Z,13Z,16Z)); TG(20:1(11Z)/18:2(9Z,12Z)/22:5(4Z,7Z,10Z,13Z,16Z)); TG(20:1(11Z)/18:2(9Z,12Z)/18:3(9Z,12Z,15Z)); TG(20:1(11Z)/18:2(9Z,12Z)/18:4(6Z,9Z,12Z,15Z)); TG(20:1(11Z)/18:2(9Z,12Z)/20:4(8Z,11Z,14Z,17Z)); TG(20:1(11Z)/18:2(9Z,12Z)/20:5(5Z,8Z,11Z,14Z,17Z)); TG(20:1(11Z)/18:2(9Z,12Z)/22:5(7Z,10Z,13Z,16Z,19Z)); TG(20:1(11Z)/18:2(9Z,12Z)/22:6(4Z,7Z,10Z,13Z,16Z,19Z)); TG(20:1(11Z)/18:2(9Z,12Z)/O-18:0); TG(20:1(11Z)/18:3(6Z,9Z,12Z)/20:1(11Z)); TG(20:1(11Z)/18:3(6Z,9Z,12Z)/20:3(5Z,8Z,11Z)); TG(20:1(11Z)/18:3(6Z,9Z,12Z)/22:1(13Z)); TG(20:1(11Z)/18:3(6Z,9Z,12Z)/24:1(15Z)); TG(20:1(11Z)/18:3(6Z,9Z,12Z)/18:2(9Z,12Z)); TG(20:1(11Z)/18:3(6Z,9Z,12Z)/18:3(6Z,9Z,12Z)); TG(20:1(11Z)/18:3(6Z,9Z,12Z)/20:2n6); TG(20:1(11Z)/18:3(6Z,9Z,12Z)/20:3n6); TG(20:1(11Z)/18:3(6Z,9Z,12Z)/20:4(5Z,8Z,11Z,14Z)); TG(20:1(11Z)/18:3(6Z,9Z,12Z)/22:2(13Z,16Z)); TG(20:1(11Z)/18:3(6Z,9Z,12Z)/22:4(7Z,10Z,13Z,16Z)); TG(20:1(11Z)/18:3(6Z,9Z,12Z)/22:5(4Z,7Z,10Z,13Z,16Z)); TG(20:1(11Z)/18:3(6Z,9Z,12Z)/18:3(9Z,12Z,15Z)); TG(20:1(11Z)/18:3(6Z,9Z,12Z)/18:4(6Z,9Z,12Z,15Z)); TG(20:1(11Z)/18:3(6Z,9Z,12Z)/20:4(8Z,11Z,14Z,17Z)); TG(20:1(11Z)/18:3(6Z,9Z,12Z)/20:5(5Z,8Z,11Z,14Z,17Z)); TG(20:1(11Z)/18:3(6Z,9Z,12Z)/22:5(7Z,10Z,13Z,16Z,19Z)); TG(20:1(11Z)/18:3(6Z,9Z,12Z)/22:6(4Z,7Z,10Z,13Z,16Z,19Z)); TG(20:1(11Z)/18:3(6Z,9Z,12Z)/O-18:0); TG(20:1(11Z)/20:2n6/20:1(11Z)); TG(20:1(11Z)/20:2n6/20:3(5Z,8Z,11Z)); TG(20:1(11Z)/20:2n6/22:1(13Z)); TG(20:1(11Z)/20:2n6/24:1(15Z)); TG(20:1(11Z)/20:2n6/18:2(9Z,12Z)); TG(20:1(11Z)/20:2n6/18:3(6Z,9Z,12Z)); TG(20:1(11Z)/20:2n6/20:2n6); TG(20:1(11Z)/20:2n6/20:3n6); TG(20:1(11Z)/20:2n6/20:4(5Z,8Z,11Z,14Z)); TG(20:1(11Z)/20:2n6/22:2(13Z,16Z)); TG(20:1(11Z)/20:2n6/22:4(7Z,10Z,13Z,16Z)); TG(20:1(11Z)/20:2n6/22:5(4Z,7Z,10Z,13Z,16Z)); TG(20:1(11Z)/20:2n6/18:3(9Z,12Z,15Z)); TG(20:1(11Z)/20:2n6/18:4(6Z,9Z,12Z,15Z)); TG(20:1(11Z)/20:2n6/20:4(8Z,11Z,14Z,17Z)); TG(20:1(11Z)/20:2n6/20:5(5Z,8Z,11Z,14Z,17Z)); TG(20:1(11Z)/20:2n6/22:5(7Z,10Z,13Z,16Z,19Z)); TG(20:1(11Z)/20:2n6/22:6(4Z,7Z,10Z,13Z,16Z,19Z)); TG(20:1(11Z)/20:2n6/O-18:0); TG(20:1(11Z)/20:3n6/20:1(11Z)); TG(20:1(11Z)/20:3n6/20:3(5Z,8Z,11Z)); TG(20:1(11Z)/20:3n6/22:1(13Z)); TG(20:1(11Z)/20:3n6/24:1(15Z)); TG(20:1(11Z)/20:3n6/18:2(9Z,12Z)); TG(20:1(11Z)/20:3n6/18:3(6Z,9Z,12Z)); TG(20:1(11Z)/20:3n6/20:2n6); TG(20:1(11Z)/20:3n6/20:3n6); TG(20:1(11Z)/20:3n6/20:4(5Z,8Z,11Z,14Z)); TG(20:1(11Z)/20:3n6/22:2(13Z,16Z)); TG(20:1(11Z)/20:3n6/22:4(7Z,10Z,13Z,16Z)); TG(20:1(11Z)/20:3n6/22:5(4Z,7Z,10Z,13Z,16Z)); TG(20:1(11Z)/20:3n6/18:3(9Z,12Z,15Z)); TG(20:1(11Z)/20:3n6/18:4(6Z,9Z,12Z,15Z)); TG(20:1(11Z)/20:3n6/20:4(8Z,11Z,14Z,17Z)); TG(20:1(11Z)/20:3n6/20:5(5Z,8Z,11Z,14Z,17Z)); TG(20:1(11Z)/20:3n6/22:5(7Z,10Z,13Z,16Z,19Z)); TG(20:1(11Z)/20:3n6/22:6(4Z,7Z,10Z,13Z,16Z,19Z)); TG(20:1(11Z)/20:3n6/O-18:0); TG(20:1(11Z)/20:4(5Z,8Z,11Z,14Z)/20:1(11Z)); TG(20:1(11Z)/20:4(5Z,8Z,11Z,14Z)/20:3(5Z,8Z,11Z)); TG(20:1(11Z)/20:4(5Z,8Z,11Z,14Z)/22:1(13Z)); TG(20:1(11Z)/20:4(5Z,8Z,11Z,14Z)/24:1(15Z)); TG(20:1(11Z)/20:4(5Z,8Z,11Z,14Z)/18:2(9Z,12Z)); TG(20:1(11Z)/20:4(5Z,8Z,11Z,14Z)/18:3(6Z,9Z,12Z)); TG(20:1(11Z)/20:4(5Z,8Z,11Z,14Z)/20:2n6); TG(20:1(11Z)/20:4(5Z,8Z,11Z,14Z)/20:3n6); TG(20:1(11Z)/20:4(5Z,8Z,11Z,14Z)/22:2(13Z,16Z)); TG(20:1(11Z)/20:4(5Z,8Z,11Z,14Z)/22:4(7Z,10Z,13Z,16Z)); TG(20:1(11Z)/20:4(5Z,8Z,11Z,14Z)/22:5(4Z,7Z,10Z,13Z,16Z)); TG(20:1(11Z)/20:4(5Z,8Z,11Z,14Z)/18:3(9Z,12Z,15Z)); TG(20:1(11Z)/20:4(5Z,8Z,11Z,14Z)/18:4(6Z,9Z,12Z,15Z)); TG(20:1(11Z)/20:4(5Z,8Z,11Z,14Z)/20:4(8Z,11Z,14Z,17Z)); TG(20:1(11Z)/20:4(5Z,8Z,11Z,14Z)/20:5(5Z,8Z,11Z,14Z,17Z)); TG(20:1(11Z)/20:4(5Z,8Z,11Z,14Z)/22:5(7Z,10Z,13Z,16Z,19Z)); TG(20:1(11Z)/20:4(5Z,8Z,11Z,14Z)/22:6(4Z,7Z,10Z,13Z,16Z,19Z)); TG(20:1(11Z)/20:4(5Z,8Z,11Z,14Z)/O-18:0); TG(20:1(11Z)/22:2(13Z,16Z)/20:1(11Z)); TG(20:1(11Z)/22:2(13Z,16Z)/20:3(5Z,8Z,11Z)); TG(20:1(11Z)/22:2(13Z,16Z)/22:1(13Z)); TG(20:1(11Z)/22:2(13Z,16Z)/24:1(15Z)); TG(20:1(11Z)/22:2(13Z,16Z)/18:2(9Z,12Z))